One subsystem of Micromonas_commoda_SEED_model (dengxiao01/model_contorl), a genome-scale metabolic model of Micromonas commoda: 9 reactions and 4 genes.
The model file names no subsystems; reactions are grouped by the subsystem or pathway that their identifiers have in BiGG, VMH, KEGG or MetaCyc, so a group may be only a fragment of its pathway.

1. ATP:dephospho-CoA 3'-phosphotransferase, EC 2.7.1.24
   ATP + Dephospho-CoA -> ADP + CoA + H+  (peroxisome_0)
   Genes: unknown gene

2. 5 10 Methylenetetrahydrofolate 3 methyl 2 oxobutanoate hydroxymethyltransferase, EC 2.1.2.11
   H2O + 3-Methyl-2-oxobutanoate + 5-10-Methylenetetrahydrofolate <-> Tetrahydrofolate + 2-Dehydropantoate  (cytosol_0)
   Genes: 107406

3. Pantoate NADP plus 2 oxidoreductase, EC 1.1.1.169
   NADP + Pantoate <-> NADPH + H+ + 2-Dehydropantoate  (cytosol_0)
   Genes: unknown gene

4. 5 10 Methylenetetrahydrofolate 3 methyl 2 oxobutanoate hydroxymethyltransferase m0, EC 2.1.2.11
   H2O + 3-Methyl-2-oxobutanoate + 5-10-Methylenetetrahydrofolate <-> Tetrahydrofolate + 2-Dehydropantoate  (mitochondria_0)
   Genes: 107406

5. ATP:pantothenate 4'-phosphotransferase, EC 2.7.1.33
   ATP + PAN -> ADP + H+ + 4-phosphopantothenate  (cytosol_0)
   Genes: 113383

6. 4 Phosphopantothenate L cysteine ligase, EC 6.3.2.5
   CTP + L-Cysteine + 4-phosphopantothenate -> PPi + CMP + 2 H+ + (R)-4'-Phosphopantothenoyl-L-cysteine  (cytosol_0)
   Genes: 71596

7. N-[(R)-4'-Phosphopantothenoyl]-L-cysteine carboxy-lyase, EC 4.1.1.36
   H+ + (R)-4'-Phosphopantothenoyl-L-cysteine -> CO2 + Phosphopantetheine  (cytosol_0)
   Genes: 81042

8. ATP:pantetheine-4'-phosphate adenylyltransferase, EC 2.7.7.3
   ATP + Phosphopantetheine <-> PPi + Dephospho-CoA  (cytosol_0)
   Genes: unknown gene

9. ATP:dephospho-CoA 3'-phosphotransferase, EC 2.7.1.24
   ATP + Dephospho-CoA -> ADP + CoA + H+  (cytosol_0)
   Genes: unknown gene

Subsystem: Pantothenate and CoA biosynthesis